4F10 (sirno/niche_expansion_data): Sulfur metabolism
Organism: an organism or community that the file does not name
3 reactions and 3 genes.
The model file names no subsystems; reactions are grouped by the subsystem or pathway that their identifiers have in BiGG, VMH, KEGG or MetaCyc, so a group may be only a fragment of its pathway.

- Aminoacetaldehyde + H2O + NAD+ → Glycine + 2 H+ + NADH in the cytosol. Aminoacetaldehyde oxidation, encoded by SEED_fig_6666666_336700_peg_1798.
- Adenosine 5'-phosphosulfate + Reduced thioredoxin → AMP + 2 H+ + Sulfite + Oxidized thioredoxin in the cytosol. Adenosine 5'-phosphosulfate reductase; (EC 1.8.4.10), encoded by SEED_fig_6666666_336700_peg_2555.
- 5 H+ + 3 NADPH + Sulfite → 3 H2O + Hydrogen sulfide + 3 NADP+ in the cytosol. Sulfite reductase (NADPH2) (EC 1.8.1.2), encoded by SEED_fig_6666666_336700_peg_2556.

Genes: SEED_fig_6666666_336700_peg_1798, SEED_fig_6666666_336700_peg_2555, SEED_fig_6666666_336700_peg_2556